A KEGG organism pathway
Organism: Pseudomonas sp. W03 (Prokaryotes > Bacteria > other Gammaproteobacteria > Pseudomonas)
The steps and any description are KEGG's general ones. This genome's genes are matched to them by orthology.

Reaction sequence 1:
1) Acetyl-CoA + Oxaloacetate <=> Citrate. Citrate + CoA <=> Acetyl-CoA + H2O + Oxaloacetate (R00351, EC 2.3.3.1, 2.3.3.5). Catalysed by citrate synthase: gltA (SD196_16640), SD196_17215; 2-methylcitrate synthase: prpC (SD196_04105).
2) Citrate <=> cis-Aconitate. Citrate <=> cis-Aconitate + H2O (R01325, EC 4.2.1.3). Catalysed by aconitate hydratase 2 / 2-methylisocitrate dehydratase: acnB (SD196_10840); aconitate hydratase A / 2-methylisocitrate dehydratase: acnA (SD196_17620).
3) cis-Aconitate <=> Isocitrate. Isocitrate <=> cis-Aconitate + H2O (R01900, EC 4.2.1.3). Catalysed by aconitate hydratase 2 / 2-methylisocitrate dehydratase: acnB; aconitate hydratase A / 2-methylisocitrate dehydratase: acnA.
4) Isocitrate => Glyoxylate. Isocitrate <=> Succinate + Glyoxylate (R00479, EC 4.1.3.1). Catalysed by isocitrate/methylisocitrate lyase: SD196_16380.
5) Acetyl-CoA + Glyoxylate <=> (S)-Malate. (S)-Malate + CoA <=> Acetyl-CoA + H2O + Glyoxylate (R00472, EC 2.3.3.9). Catalysed by malate synthase: SD196_02335.
6) (S)-Malate <=> Oxaloacetate. (S)-Malate + NAD+ <=> Oxaloacetate + NADH + H+ (R00342, EC 1.1.1.37). Catalysed by malate dehydrogenase: SD196_05965.

Further reactions:
* Acetyl-CoA => Acetoacetyl-CoA. 2 Acetyl-CoA <=> CoA + Acetoacetyl-CoA (R00238, EC 2.3.1.9). Catalysed by acetyl-CoA C-acetyltransferase: SD196_10565, SD196_13345, SD196_15095, SD196_15840, SD196_22200, SD196_23735.
* (R)-3-Hydroxybutanoyl-CoA => Crotonoyl-CoA. (R)-3-Hydroxybutanoyl-CoA <=> Crotonoyl-CoA + H2O (R03027, EC 4.2.1.55). Catalysed by 3-hydroxybutyryl-CoA dehydratase: SD196_07305.
* 2-Phosphoglycolate => Glycolate. 2-Phosphoglycolate + H2O <=> Glycolate + Orthophosphate (R01334, EC 3.1.3.18). Catalysed by phosphoglycolate phosphatase: SD196_00580, SD196_02685, SD196_12260, SD196_18615.
* Glycolate + Oxygen <=> Glyoxylate + Hydrogen peroxide (R00475, EC 1.1.3.15). Catalysed by glycolate dehydrogenase FAD-linked subunit: glcD (SD196_19720); glycolate dehydrogenase FAD-binding subunit: glcE (SD196_19725); glycolate dehydrogenase iron-sulfur subunit: glcF (SD196_19730).
* Hydrogen peroxide => Oxygen. 2 Hydrogen peroxide <=> Oxygen + 2 H2O (R00009, EC 1.11.1.6). Catalysed by catalase: katA (SD196_03165), SD196_15440.
* Glyoxylate + L-Glutamate => 2-Oxoglutarate + Glycine. Glycine + 2-Oxoglutarate <=> Glyoxylate + L-Glutamate (R00372, EC 2.6.1.-). Catalysed by 2-aminoadipate transaminase: SD196_10350.
* Glyoxylate => Glycine. L-Alanine + Glyoxylate <=> Pyruvate + Glycine (R00369, EC 2.6.1.-). Catalysed by 2-aminoadipate transaminase: SD196_10350.
* Glycine => L-Serine. 5,10-Methylenetetrahydrofolate + Glycine + H2O <=> Tetrahydrofolate + L-Serine (R00945, EC 2.1.2.1). Catalysed by glycine hydroxymethyltransferase: glyA (SD196_04325), glyA (SD196_13210), glyA (SD196_26855).
* Hydroxypyruvate => D-Glycerate. D-Glycerate + NAD+ <=> Hydroxypyruvate + NADH + H+ (R01388, EC 1.1.1.29, 1.1.1.81). Catalysed by glycerate dehydrogenase: SD196_13060, SD196_22220; glyoxylate/hydroxypyruvate/2-ketogluconate reductase: SD196_21855.
* Hydroxypyruvate => D-Glycerate. D-Glycerate + NADP+ <=> Hydroxypyruvate + NADPH + H+ (R01392, EC 1.1.1.79, 1.1.1.81). Catalysed by glyoxylate/hydroxypyruvate/2-ketogluconate reductase: SD196_21855.
* Glycine => Ammonia. Glycine + Tetrahydrofolate + NAD+ <=> 5,10-Methylenetetrahydrofolate + Ammonia + CO2 + NADH + H+ (R01221, EC 1.4.1.27). Catalysed by glycine cleavage system P protein (glycine dehydrogenase): gcvP (SD196_01595), gcvP (SD196_13215); dihydrolipoyl dehydrogenase: lpdA (SD196_11630), lpdA (SD196_15735), lpdA (SD196_16605); glycine cleavage system T protein (aminomethyltransferase): gcvT (SD196_01585), gcvT (SD196_13200); glycine cleavage system H protein: gcvH (SD196_01590), gcvH (SD196_13220), SD196_23790.
* Glyoxylate => 2-Hydroxy-3-oxopropanoate. 2 Glyoxylate <=> 2-Hydroxy-3-oxopropanoate + CO2 (R00013, EC 4.1.1.47). Catalysed by tartronate-semialdehyde synthase: gcl (SD196_09820).
* Formate <=> CO2. Formate + NAD+ <=> H+ + CO2 + NADH (R00519, EC 1.17.1.9). Catalysed by formate dehydrogenase major subunit: fdhF (SD196_13295), fdnG (SD196_23860); formate dehydrogenase iron-sulfur subunit: SD196_13300, fdxH (SD196_23855); formate dehydrogenase subunit delta: SD196_13290; formate dehydrogenase subunit gamma: SD196_13305, SD196_23850.
* Glycolate <=> Glyoxylate. Glycolate + NADP+ <=> Glyoxylate + NADPH + H+ (R00465, EC 1.1.1.79). Catalysed by glyoxylate/hydroxypyruvate/2-ketogluconate reductase: SD196_21855.
* Glycolate => Glyoxylate. Glycolate + Acceptor <=> Glyoxylate + Reduced acceptor (R00476, EC 1.1.99.14). Catalysed by glycolate dehydrogenase FAD-linked subunit: glcD; glycolate dehydrogenase FAD-binding subunit: glcE; glycolate dehydrogenase iron-sulfur subunit: glcF.
* Glycolate <=> Glyoxylate. Glycolate + NAD+ <=> Glyoxylate + NADH + H+ (R00717, EC 1.1.1.29). Catalysed by glycerate dehydrogenase: SD196_13060, SD196_22220.
* L-Glutamate => L-Glutamine. ATP + L-Glutamate + Ammonia <=> ADP + Orthophosphate + L-Glutamine (R00253, EC 6.3.1.2). Catalysed by glutamine synthetase: SD196_02500, SD196_08710, SD196_11880, SD196_13540, SD196_17565, glnA (SD196_25225), SD196_25940, SD196_25950, SD196_27110.
* Hydroxypyruvate <=> 2-Hydroxy-3-oxopropanoate (R01394, EC 5.3.1.22). Catalysed by hydroxypyruvate isomerase: SD196_07240, hyi (SD196_09815).
* D-Glycerate <=> 2-Hydroxy-3-oxopropanoate. D-Glycerate + NAD+ <=> 2-Hydroxy-3-oxopropanoate + NADH + H+ (R01745, EC 1.1.1.60). Catalysed by 2-hydroxy-3-oxopropionate reductase: SD196_09810.
* D-Glycerate <=> 2-Hydroxy-3-oxopropanoate. D-Glycerate + NADP+ <=> 2-Hydroxy-3-oxopropanoate + NADPH + H+ (R01747, EC 1.1.1.60). Catalysed by 2-hydroxy-3-oxopropionate reductase: SD196_09810.
* D-Glycerate => 2-Phospho-D-glycerate. D-Glycerate + ATP <=> 2-Phospho-D-glycerate + ADP (R08572, EC 2.7.1.165). Catalysed by glycerate 2-kinase: SD196_07065; glycerate 2-kinase: SD196_09805.
* Acetate => Acetyl-CoA. ATP + Acetate + CoA <=> AMP + Diphosphate + Acetyl-CoA (R00235, EC 6.2.1.1). Catalysed by acetyl-CoA synthetase: acs (SD196_08535), SD196_15850, acs (SD196_23190).
* 4-Hydroxy-2-oxoglutarate <=> Pyruvate + Glyoxylate (R00470, EC 4.1.3.42). Catalysed by 2-dehydro-3-deoxyphosphogluconate aldolase / (4S)-4-hydroxy-2-oxoglutarate aldolase: SD196_19340, SD196_19475.
* N-Formylderivatives => Formate. N-Formyl-L-glutamate + H2O <=> Formate + L-Glutamate (R00525, EC 3.5.1.68). Catalysed by N-formylglutamate deformylase: hutG (SD196_25115).
* N-Formylderivatives => Formate. 10-Formyltetrahydrofolate + H2O <=> Formate + Tetrahydrofolate (R00944, EC 3.5.1.10). Catalysed by formyltetrahydrofolate deformylase: purU (SD196_22360), SD196_26880.
* meso-Tartaric acid <=> 2-Hydroxy-3-oxosuccinate. meso-Tartaric acid + NAD+ <=> 2-Hydroxy-3-oxosuccinate + NADH + H+ (R02545, EC 1.1.1.93). Catalysed by tartrate dehydrogenase/decarboxylase / D-malate dehydrogenase: SD196_06745.
* (R,R)-Tartaric acid <=> 2-Hydroxy-3-oxosuccinate. (R,R)-Tartaric acid + NAD+ <=> 2-Hydroxy-3-oxosuccinate + NADH + H+ (R06180, EC 1.1.1.93). Catalysed by tartrate dehydrogenase/decarboxylase / D-malate dehydrogenase: SD196_06745.

This pathway is Glyoxylate and dicarboxylate metabolism - Pseudomonas sp. W03.
KEGG pathway pswo00630
Class: Metabolism > Carbohydrate metabolism

Modules complete in this genome:
* Glyoxylate cycle (M00012)
* Glycine cleavage system (M00621)
